bin10.fa_assembly.RAST.mdl (vicru93/Community-scale-metabolic-modelling-in-AD): Valine, leucine and isoleucine biosynthesis
Organism: an organism or community that the file does not name
7 reactions and 2 genes.
The model file names no subsystems; reactions are grouped by the subsystem or pathway that their identifiers have in BiGG, VMH, KEGG or MetaCyc, so a group may be only a fragment of its pathway.

- H2O + Pyruvate + Acetyl-CoA → CoA + H+ + D-Citramalate in the cytosol. rxn05109 (EC 2.3.1.182), encoded by bin10.fa_assembly.RAST.CDS.278_mRNA and bin10.fa_assembly.RAST.CDS.278.
- H+ + 2-isopropyl-3-oxosuccinate → CO2 + 4MOP in the cytosol. 2-Oxo-4-methyl-3-carboxypentanoate decarboxylation, no gene assigned.
- H2O + Acetyl-CoA + 3-Methyl-2-oxobutanoate → 2-Isopropylmalate + CoA + H+ in the cytosol. acetyl-CoA:3-methyl-2-oxobutanoate C-acetyltransferase (thioester-hydrolysing, carboxymethyl-forming) (EC 2.3.3.13, 4.1.3.12), no gene assigned.
- 2-Aceto-2-hydroxybutanoate → (R)-3-Hydroxy-3-methyl-2-oxopentanoate in the cytosol. (S)-2-Aceto-2-hydroxybutanoate:NADP+ oxidoreductase (isomerizing) (EC 1.1.1.86, 5.4.99.3), no gene assigned.
- NADPH + H+ + (R)-3-Hydroxy-3-methyl-2-oxopentanoate → 2,3-Dihydroxy-3-methylvalerate + NADP in the cytosol. (R)-2,3-Dihydroxy-3-methylpentanoate:NADP+ oxidoreductase (isomerizing) (EC 1.1.1.86), no gene assigned.
- 2,3-Dihydroxy-3-methylvalerate → H2O + 3MOP in the cytosol. (R)-2,3-Dihydroxy-3-methylpentanoate hydro-lyase (EC 4.2.1.9), no gene assigned.
- 3MOP + NADH + NH3 + H+ → H2O + NAD + L-Isoleucine in the cytosol. L-Isoleucine:NAD+ oxidoreductase(deaminating) (EC 1.4.1.9), no gene assigned.